One subsystem of NCI_ADR_RES_Zielinski_2017_core (PhysiCelldFBA/dfba_sbml_models), a genome-scale metabolic model of Homo sapiens: 5 reactions.
The model file names no subsystems; reactions are grouped by the subsystem or pathway that their identifiers have in BiGG, VMH, KEGG or MetaCyc, so a group may be only a fragment of its pathway.

- R total Coenzyme A + H2O <-> R total + Coenzyme A + H+ in the cytosol. R group coenzyme a ligase, no gene assigned.
- R total 2 coenzyme A + H2O <-> R total 2 position + Coenzyme A + H+ in the cytosol. R group coenzyme a ligase, no gene assigned.
- R total Coenzyme A <-> Palmitoyl-CoA (n-C16:0CoA) in the cytosol. R group to palmitate conversion, no gene assigned.
- Palmitoyl-CoA (n-C16:0CoA) -> R group 1 Coenzyme A homo sapiens in the cytosol. R group artificial flux, no gene assigned.
- R total 2 coenzyme A <-> Palmitoyl-CoA (n-C16:0CoA) in the cytosol. R group to palmitate conversion, no gene assigned.

Subsystem: R Group Synthesis